Cardiolipin Biosynthesis CL(12:0/13:0/14:0/25:0) (SMP0189496)

Organism: Homo sapiens
Category: Metabolite Pathway / Metabolic

Description
Cardiolipin (CL) is an important component of the inner mitochondrial membrane where it constitutes about 20% of the total lipid composition. It is essential for the optimal function of numerous enzymes that are involved in mitochondrial energy metabolism (Wikipedia). Cardiolipin biosynthesis occurs mainly in the mitochondria, but there also exists an alternative synthesis route for CDP-diacylglycerol that takes place in the endoplasmic reticulum. This second route may supplement this pathway. All membrane-localized enzymes are coloured dark green in the image. First, dihydroxyacetone phosphate (or glycerone phosphate) from glycolysis is used by the cytosolic enzyme glycerol-3-phosphate dehydrogenase [NAD(+)] to synthesize sn-glycerol 3-phosphate. Second, the mitochondrial outer membrane enzyme glycerol-3-phosphate acyltransferase esterifies an acyl-group to the sn-1 position of sn-glycerol 3-phosphate to form 1-acyl-sn-glycerol 3-phosphate (lysophosphatidic acid or LPA). Third, the enzyme 1-acyl-sn-glycerol-3-phosphate acyltransferase converts LPA into phosphatidic acid (PA or 1,2-diacyl-sn-glycerol 3-phosphate) by esterifying an acyl-group to the sn-2 position of the glycerol backbone. PA is then transferred to the inner mitochondrial membrane to continue cardiolipin synthesis. Fourth, magnesium-dependent phosphatidate cytidylyltransferase catalyzes the conversion of PA into CDP-diacylglycerol. Fifth, CDP-diacylglycerol--glycerol-3-phosphate 3-phosphatidyltransferase synthesizes phosphatidylglycerophosphate (PGP). Sixth, phosphatidylglycerophosphatase and protein-tyrosine phosphatase dephosphorylates PGP to form phosphatidylglycerol (PG). Last, cardiolipin synthase catalyzes the synthesis of cardiolipin by transferring a phosphatidyl group from a second CDP-diacylglycerol to PG. It requires a divalent metal cation cofactor.

Proteins
Glycerol-3-phosphate dehydrogenase [NAD(+)], cytoplasmic (GPD1, P21695); 1-Acyl-sn-glycerol-3-phosphate acyltransferase epsilon (AGPAT5, Q9NUQ2); Phosphatidate cytidylyltransferase 2 (CDS2, O95674); CDP-diacylglycerol--glycerol-3-phosphate 3-phosphatidyltransferase, mitochondrial (PGS1, Q32NB8); Phosphatidylglycerophosphatase and protein-tyrosine phosphatase 1 (PTPMT1, Q8WUK0); Cardiolipin synthase (CRLS1, Q9UJA2); Glycerol-3-phosphate acyltransferase

Genes in the diagram
GPAM

Metabolites
Coenzyme A; Cytidine monophosphate; Cytidine triphosphate; Dihydroxyacetone phosphate; Glycerol 3-phosphate; Hydrogen Ion; Lauroyl-CoA; LysoPA(12:0/0:0); NAD; NADH; PG(16:0/16:0); Phosphate; Pyrophosphate; Tridecanoyl-CoA; Water

Reactions among these elements
1. Dihydroxyacetone phosphate + NADH => Glycerol 3-phosphate + NAD; enzyme: Glycerol-3-phosphate dehydrogenase [NAD(+)], cytoplasmic (GPD1)
2. Lauroyl-CoA + Glycerol 3-phosphate => Coenzyme A + LysoPA(12:0/0:0); enzyme: Glycerol-3-phosphate acyltransferase (GPAM), glycerol-3-phosphate acyltransferase

References
PMID 16678169, PMID 21173190, PMID 22409430, PMID 16460752, PMID 24549054, PMID 7772607, PMID 14702039, PMID 17974005